One subsystem of AGORA2 Salmonella enterica subsp arizonae serovar 62 z4 z23, a genome-scale metabolic model of Salmonella enterica subsp arizonae serovar 62 z4 z23, version 2.01: 8 reactions and 14 genes.

reaction | equation | compartment | EC | gene rule | PMID
formamidase | Formamide + H2O => Formate + Ammonium | cytosol | 3.5.1.49 | - | -
Formate Dehydrogenase | Formate + NAD+ => CO2 + NADH | cytosol | 1.2.1.2 | SARI_RS06500 or (SARI_RS06485 or SARI_RS06490) or SARI_RS06495 or (SARI_RS16930 or SARI_RS16925) or SARI_RS16940 or SARI_RS16935 or SARI_RS16920 | -
Glyoxylate synthase, reversible | CoA + H+ + L-malate <=> Acetyl-CoA + glyoxylate + H2O | cytosol | 2.3.3.9 | 41514.7.3304_44.peg | -
Glyoxylate Oxidase | glyoxylate + H2O + NAD+ => 2 H+ + NADH + oxalate(2-) | cytosol | - | SARI_RS21050 | -
lacaldehyde reductase (S-propane-1,2-diol forming) | H+ + (S)-lactaldehyde + NADH <=> (S)-propane-1,2-diol + NAD+ | cytosol | 1.1.1.77 | SARI_RS21925 | -
Phosphoglycolate Phosphatase | 2-phosphonatoglycolate(3-) + H2O => glycolate + phosphate | cytosol | 3.1.3.18 | SARI_RS19345 | -
tartronate semialdehyde reductase irreversible | 2-Hydroxy-3-oxopropanoate + H+ + NADH => D-glycerate + NAD+ | cytosol | - | SARI_RS20470 | -
tartronate semialdehyde reductase, NADP | 2-Hydroxy-3-oxopropanoate + H+ + NADPH <=> D-glycerate + NADP+ | cytosol | 1.1.1.60 | SARI_RS20470 | -

Subsystem: Glyoxylate and dicarboxylate metabolism